EMBL GEMs Micromonospora aurantiaca ATCC 27029: Cofactor and Prosthetic Group Biosynthesis
Organism: Micromonospora aurantiaca ATCC 27029
125 reactions and 123 genes.
The model file names no subsystems; reactions are grouped by the subsystem or pathway that their identifiers have in BiGG, VMH, KEGG or MetaCyc, so a group may be only a fragment of its pathway.

- Chorismate + L-Glutamine → 4-amino-4-deoxychorismate + L-Glutamate in the cytosol. 4-amino-4-deoxychorismate synthase (EC 2.6.1.85), encoded by WP_013285753.1 and WP_013286362.1.
- 4-amino-4-deoxychorismate → 4-Aminobenzoate + H+ + Pyruvate in the cytosol. 4-aminobenzoate synthase (EC 4.1.3.38), encoded by WP_041799126.1.
- 4-Aminobenzoate + 6-hydroxymethyl-dihydropterin pyrophosphate → Dihydropteroate + Diphosphate in the cytosol. Dihydropteroate synthase (EC 2.5.1.15), encoded by WP_013283859.1 or WP_013288975.1.
- ATP + Dihydropteroate + L-Glutamate → ADP + 7,8-Dihydrofolate + H+ + Phosphate in the cytosol. Dihydrofolate synthase (EC 6.3.2.17), encoded by WP_013288026.1.
- 7,8-Dihydrofolate + H+ + Nicotinamide adenine dinucleotide phosphate - reduced ⇌ Nicotinamide adenine dinucleotide phosphate + 5,6,7,8-Tetrahydrofolate in the cytosol. Dihydrofolate reductase (EC 1.5.1.3), encoded by WP_013286534.1.
- Glyceraldehyde 3-phosphate + H+ + Pyruvate → CO2 + 1-deoxy-D-xylulose 5-phosphate in the cytosol. 1-deoxy-D-xylulose 5-phosphate synthase (EC 2.2.1.7), encoded by WP_013284802.1 or WP_013289251.1.
- 1-deoxy-D-xylulose 5-phosphate + H+ + Nicotinamide adenine dinucleotide phosphate - reduced → 2-C-methyl-D-erythritol 4-phosphate + Nicotinamide adenine dinucleotide phosphate in the cytosol. 1-deoxy-D-xylulose reductoisomerase (EC 1.1.1.267), encoded by WP_013284621.1.
- 2-C-methyl-D-erythritol 4-phosphate + CTP + H+ → 4-(cytidine 5'-diphospho)-2-C-methyl-D-erythritol + Diphosphate in the cytosol. 2-C-methyl-D-erythritol 4-phosphate cytidylyltransferase (EC 2.7.7.60), encoded by WP_013285258.1 or WP_013288936.1.
- 4-(cytidine 5'-diphospho)-2-C-methyl-D-erythritol + ATP → 2-phospho-4-(cytidine 5'-diphospho)-2-C-methyl-D-erythritol + ADP + H+ in the cytosol. 4-(cytidine 5'-diphospho)-2-C-methyl-D-erythritol kinase (EC 2.7.1.148), encoded by WP_013283948.1.
- 2-phospho-4-(cytidine 5'-diphospho)-2-C-methyl-D-erythritol → 2-C-methyl-D-erythritol 2,4-cyclodiphosphate + CMP in the cytosol. 2-C-methyl-D-erythritol 2,4-cyclodiphosphate synthase (EC 4.6.1.12), encoded by WP_013288935.1.
- 2-C-methyl-D-erythritol 2,4-cyclodiphosphate + Nicotinamide adenine dinucleotide - reduced → 1-hydroxy-2-methyl-2-(E)-butenyl 4-diphosphate + H2O + Nicotinamide adenine dinucleotide in the cytosol. 2C-methyl-D-erythritol 2,4 cyclodiphosphate dehydratase, encoded by WP_013284623.1.
- H+ + 1-hydroxy-2-methyl-2-(E)-butenyl 4-diphosphate + Nicotinamide adenine dinucleotide - reduced → Dimethylallyl diphosphate + H2O + Nicotinamide adenine dinucleotide in the cytosol. 1-hydroxy-2-methyl-2-(E)-butenyl 4-diphosphate reductase (dmpp) (EC 1.17.1.2), encoded by WP_013284078.1 or WP_047893869.1.
- Dimethylallyl diphosphate + Isopentenyl diphosphate → Geranyl diphosphate + Diphosphate in the cytosol. Dimethylallyltranstransferase (EC 2.5.1.1), encoded by WP_013283451.1 or WP_013283615.1 or WP_013286865.1 or WP_013287636.1.
- Geranyl diphosphate + Isopentenyl diphosphate → Farnesyl diphosphate + Diphosphate in the cytosol. Geranyltranstransferase (EC 2.5.1.10), encoded by WP_013283451.1 or WP_013283452.1 or WP_013283615.1 or WP_013284060.1 or WP_013286865.1.
- Farnesyl diphosphate + 5 Isopentenyl diphosphate → All-trans-Octaprenyl diphosphate + 5 Diphosphate in the cytosol. Octaprenyl pyrophosphate synthase (EC 2.5.1.90), encoded by WP_013283615.1 or WP_013286865.1 or WP_013287636.1 or WP_013287901.1.
- 1,4-Dihydroxy-2-naphthoate + H+ + All-trans-Octaprenyl diphosphate → 2-Demethylmenaquinol 8 + CO2 + Diphosphate in the cytosol. 1,4-dihydroxy-2-naphthoate octaprenyltransferase (EC 2.5.1.74), encoded by WP_013283552.1 and WP_013283554.1.
- 2-Demethylmenaquinol 8 + S-Adenosyl-L-methionine → S-Adenosyl-L-homocysteine + H+ + Menaquinol 8 in the cytosol. S-adenosylmethione:2-demthylmenaquinole methyltransferase (menaquinone 8) (EC 2.1.1.163), encoded by WP_013285864.1 or WP_013286200.1 or WP_082171399.1.
- 4-Hydroxybenzoate + All-trans-Octaprenyl diphosphate → 3-Octaprenyl-4-hydroxybenzoate + Diphosphate in the cytosol. Hydroxybenzoate octaprenyltransferase (EC 2.5.1.39), no gene assigned.
- 3-Octaprenyl-4-hydroxybenzoate + H+ → 2-Octaprenylphenol + CO2 in the cytosol. Octaprenyl-hydroxybenzoate decarboxylase (EC 4.1.1.98), encoded by WP_013283554.1 or WP_013285741.1 or WP_041798754.1.
- 2-Octaprenylphenol + 0.5 O2 → 2-Octaprenyl-6-hydroxyphenol in the cytosol. 2-Octaprenylphenol hydroxylase, encoded by WP_013285686.1.
- Isopentenyl diphosphate ⇌ Dimethylallyl diphosphate in the cytosol. Isopentenyl-diphosphate D-isomerase (EC 5.3.3.2), encoded by WP_013283449.1 or WP_013289280.1.
- H+ + 1-hydroxy-2-methyl-2-(E)-butenyl 4-diphosphate + Nicotinamide adenine dinucleotide - reduced → H2O + Isopentenyl diphosphate + Nicotinamide adenine dinucleotide in the cytosol. 1-hydroxy-2-methyl-2-(E)-butenyl 4-diphosphate reductase (ipdp) (EC 1.17.1.2), encoded by WP_013284078.1 or WP_047893869.1.
- ATP + L-Cysteine + 1-deoxy-D-xylulose 5-phosphate + L-Tyrosine → 4-Methyl-5-(2-phosphoethyl)-thiazole + L-Alanine + AMP + CO2 + H+ + H2O + Diphosphate + 4-Hydroxy-benzyl alcohol in the cytosol. Thiazole phosphate synthesis, encoded by WP_013288600.1 or WP_013288602.1.
- 2-Methyl-4-amino-5-hydroxymethylpyrimidine diphosphate + 4-Methyl-5-(2-phosphoethyl)-thiazole + H+ → Diphosphate + Thiamin monophosphate in the cytosol. Thiamine-phosphate diphosphorylase (EC 2.5.1.3), encoded by WP_013288598.1 or WP_013288603.1.
- ATP + Thiamin monophosphate → ADP + Thiamine diphosphate in the cytosol. Thiamine-phosphate kinase (EC 2.7.4.16), encoded by WP_013284548.1.
- L-Alanine + Pyridoxal 5'-phosphate → Pyridoxamine 5'-phosphate + Pyruvate in the cytosol. Alanine transaminase, encoded by WP_013286616.1 or WP_013288262.1.
- H2O + Pyridoxamine 5'-phosphate → Phosphate + Pyridoxamine in the cytosol. Hypothetical enyme (EC 3.1.3.74), encoded by WP_013287369.1.
- ATP + Pyridoxamine → ADP + H+ + Pyridoxamine 5'-phosphate in the cytosol. Pyridoxamine kinase (EC 2.7.1.35), encoded by WP_013286347.1.
- H2O + O2 + Pyridoxamine 5'-phosphate → Hydrogen peroxide + Ammonium + Pyridoxal 5'-phosphate in the cytosol. Pyridoxamine 5'-phosphate oxidase (EC 1.4.3.5), encoded by WP_013283722.1.
- D-Alanine + Pyridoxal 5'-phosphate → Pyridoxamine 5'-phosphate + Pyruvate in the cytosol. D-alanine transaminase, encoded by WP_013286616.1 or WP_013288262.1.
- H2O + Pyridoxal 5'-phosphate → Phosphate + Pyridoxal in the cytosol. Pyridoxal 5-phosphate phosphatase (EC 3.1.3.74), encoded by WP_013286347.1 or WP_013287369.1 or WP_013289318.1.
- ATP + Pyridoxal → ADP + H+ + Pyridoxal 5'-phosphate in the cytosol. Pyridoxal kinase (EC 2.7.1.35), encoded by WP_013286347.1.
- ATP + L-Cysteine + L-Glutamate → ADP + Gamma-L-Glutamyl-L-cysteine + H+ + Phosphate in the cytosol. Gamma-glutamylcysteine synthetase (EC 6.3.2.2), encoded by WP_013286563.1.
- ATP + Gamma-L-Glutamyl-L-cysteine + Glycine → ADP + Reduced glutathione + H+ + Phosphate in the cytosol. Glutathione synthetase (EC 6.3.2.3), no gene assigned.
- Formaldehyde + Reduced glutathione ⇌ Hydroxymethylglutathione in the cytosol. Formaldehyde glutathione ligase (spontaneous) (EC 4.4.1.22), spontaneous (no gene).
- Hydroxymethylglutathione + Nicotinamide adenine dinucleotide ⇌ S-Formylglutathione + H+ + Nicotinamide adenine dinucleotide - reduced in the cytosol. Formaldehyde dehydrogenase (EC 1.1.1, 1.1.1.284), encoded by WP_013285455.1.
- S-Formylglutathione + H2O → Formate + Reduced glutathione + H+ in the cytosol. S-Formylglutathione hydralase (EC 3.1.2.12), encoded by WP_013286541.1.
- Oxidized glutathione + H+ + Nicotinamide adenine dinucleotide phosphate - reduced ⇌ 2 Reduced glutathione + Nicotinamide adenine dinucleotide phosphate in the cytosol. Glutathione oxidoreductase (EC 1.8.1.7), no gene assigned.
- ATP + L-Glutamate + TRNA (Glu) → AMP + L-Glutamyl-tRNA(Glu) + Diphosphate in the cytosol. Glutamyl-tRNA synthetase (EC 6.1.1.24), encoded by WP_030271635.1.
- L-Glutamyl-tRNA(Glu) + H+ + Nicotinamide adenine dinucleotide phosphate - reduced → L-Glutamate 1-semialdehyde + Nicotinamide adenine dinucleotide phosphate + TRNA (Glu) in the cytosol. Glutamyl-tRNA reductase (EC 1.2.1.70), encoded by WP_013288747.1.
- L-Glutamate 1-semialdehyde ⇌ 5-Amino-4-oxopentanoate in the cytosol. Glutamate-1-semialdehyde aminotransferase (EC 5.4.3.8), encoded by WP_013283541.1.
- 2 5-Amino-4-oxopentanoate → H+ + 2 H2O + Porphobilinogen in the cytosol. Porphobilinogen synthase (EC 4.2.1.24), encoded by WP_013288744.1.
- H2O + 4 Porphobilinogen → Hydroxymethylbilane + 4 Ammonium in the cytosol. Hydroxymethylbilane synthase (EC 4.3.1.8), encoded by WP_013288746.1.
- Hydroxymethylbilane → H2O + Uroporphyrinogen III in the cytosol. Uroporphyrinogen-III synthase (EC 4.2.1.75), encoded by WP_013288745.1.
- 2 S-Adenosyl-L-methionine + Uroporphyrinogen III → 2 S-Adenosyl-L-homocysteine + Dihydrosirohydrochlorin + H+ in the cytosol. Uroporphyrinogen methyltransferase (EC 2.1.1.107), encoded by WP_013288081.1.
- Dihydrosirohydrochlorin + Nicotinamide adenine dinucleotide → H+ + Nicotinamide adenine dinucleotide - reduced + Sirohydrochlorin in the cytosol. Sirohydrochlorin dehydrogenase (NAD) (EC 1.3.1.76), encoded by WP_013288081.1.
- Fe2+ + Sirohydrochlorin → 3 H+ + Siroheme in the cytosol. Sirohydrochlorin ferrochelatase (EC 4.99.1.4), encoded by WP_013288081.1.
- Dihydrosirohydrochlorin + Nicotinamide adenine dinucleotide → H+ + Nicotinamide adenine dinucleotide - reduced + Sirohydrochlorin 2 in the cytosol. SHCHD3, encoded by WP_013288081.1.
- 4 H+ + Uroporphyrinogen III → 4 CO2 + Coproporphyrinogen III in the cytosol. Uroporphyrinogen decarboxylase (uroporphyrinogen III) (EC 4.1.1.37), encoded by WP_013284820.1.
- Coproporphyrinogen III + 2 H+ + O2 → 2 CO2 + 2 H2O + Protoporphyrinogen IX in the cytosol. Coproporphyrinogen oxidase (O2 required) (EC 1.3.3.3), encoded by WP_041799094.1.
- 1.5 O2 + Protoporphyrinogen IX → 3 H2O + Protoporphyrin in the cytosol. Protoporphyrinogen oxidase (aerobic) (EC 1.3.3.4), encoded by WP_013284821.1 or WP_013287894.1 or WP_013288269.1.
- Fe2+ + Protoporphyrin → 2 H+ + Protoheme in the cytosol. Ferrochelatase (EC 4.99.1.1), encoded by WP_013287370.1.
- L-Glutamate + 2-Oxo-3-hydroxy-4-phosphobutanoate ⇌ 2-Oxoglutarate + O-Phospho-4-hydroxy-L-threonine in the cytosol. O-Phospho-4-hydroxy-L-threonine:2-oxoglutarate aminotransferase (EC 2.6.1.52), encoded by WP_013283720.1.
- H2O + O-Phospho-4-hydroxy-L-threonine → 4-Hydroxy-L-threonine + Phosphate in the cytosol. 4-Hydroxy-L-threonine synthase (EC 4.2.3.1), encoded by WP_013288279.1.
- 2-Demethylmenaquinone 8 + S-Adenosyl-L-methionine → S-Adenosyl-L-homocysteine + H+ + Menaquinone 8 in the cytosol. S-adenosylmethione:2-demethylmenaquinone methyltransferase, encoded by WP_013283979.1 or WP_082171399.1.
- 5-amino-1-(5-phospho-D-ribosyl)imidazole + H2O + Nicotinamide adenine dinucleotide → 4-Amino-2-methyl-5-phosphomethylpyrimidine + 2 Formate + 3 H+ + Nicotinamide adenine dinucleotide - reduced in the cytosol. 4-amino-2-methyl-5-phosphomethylpyrimidine synthetase, encoded by WP_013288597.1.
- 4-Amino-2-methyl-5-phosphomethylpyrimidine + ATP → 2-Methyl-4-amino-5-hydroxymethylpyrimidine diphosphate + ADP in the cytosol. Phosphomethylpyrimidine kinase (EC 2.7.4.7), encoded by WP_013288598.1.
- 2-Methyl-4-amino-5-hydroxymethylpyrimidine diphosphate + H2O → 4-Amino-2-methyl-5-phosphomethylpyrimidine + H+ + Phosphate in the cytosol. 2-Methyl-4-amino-5-hydroxymethylpyrimidine diphosphatase, encoded by WP_013289317.1.
- L-Aspartate + H+ → Beta-Alanine + CO2 in the cytosol. Aspartate 1-decarboxylase (EC 4.1.1.15), encoded by WP_013285762.1 or WP_013288959.1.
- Beta-Alanine + ATP + (R)-Pantoate → AMP + H+ + (R)-Pantothenate + Diphosphate in the cytosol. Pantothenate synthase (EC 6.3.2.1), encoded by WP_013288960.1.
- ATP + (R)-Pantothenate → D-4'-Phosphopantothenate + ADP + H+ in the cytosol. Pantothenate kinase (EC 2.7.1.33), encoded by WP_013288955.1.
- D-4'-Phosphopantothenate + CTP + L-Cysteine → N-((R)-4-Phosphopantothenoyl)-L-cysteine + CMP + H+ + Diphosphate in the cytosol. Phosphopantothenate-cysteine ligase (EC 6.3.2.5), encoded by WP_013285518.1 or WP_013287789.1.
- N-((R)-4-Phosphopantothenoyl)-L-cysteine + H+ → CO2 + Pantetheine 4'-phosphate in the cytosol. Phosphopantothenoylcysteine decarboxylase (EC 4.1.1.36), encoded by WP_013285518.1 or WP_013287789.1.
- ATP + H+ + Pantetheine 4'-phosphate → Dephospho-CoA + Diphosphate in the cytosol. Pantetheine-phosphate adenylyltransferase (EC 2.7.7.3), encoded by WP_013284556.1.
- ATP + Dephospho-CoA → ADP + Coenzyme A + H+ in the cytosol. Dephospho-CoA kinase (EC 2.7.1.24), encoded by WP_013287502.1.
- L-Aspartate + Fumarate → H+ + Iminoaspartate + Succinate in the cytosol. L-aspartate oxidase (EC 1.5.99), encoded by WP_013288957.1.
- Dihydroxyacetone phosphate + Iminoaspartate → 2 H2O + Phosphate + Quinolinate in the cytosol. Quinolinate synthase (EC 2.5.1.72), encoded by WP_013287707.1.
- 2 H+ + 5-Phospho-alpha-D-ribose 1-diphosphate + Quinolinate → CO2 + Nicotinate D-ribonucleotide + Diphosphate in the cytosol. Nicotinate-nucleotide diphosphorylase (carboxylating) (EC 2.4.2.19), encoded by WP_013288956.1.
- L-Cysteine + Dethiobiotin → L-Alanine + Biotin + 2 H+ in the cytosol. Biotin synthase (ala-L producing), encoded by WP_013284870.1.
- Dethiobiotin + 2 Sulfur ⇌ Biotin + Hydrogen sulfide in the cytosol. Biotin synthase (EC 2.8.1.6), encoded by WP_013284870.1.
- D-Ribulose 5-phosphate → 3,4-dihydroxy-2-butanone 4-phosphate + Formate + H+ in the cytosol. 3,4-Dihydroxy-2-butanone-4-phosphate synthase (EC 4.1.99.12), encoded by WP_013286760.1.
- 4-(1-D-Ribitylamino)-5-aminouracil + 3,4-dihydroxy-2-butanone 4-phosphate → 6,7-Dimethyl-8-(1-D-ribityl)lumazine + 2 H2O + Phosphate in the cytosol. Riboflavin synthase (EC 2.5.1.78), encoded by WP_013285532.1 and WP_013285535.1.
- 2 6,7-Dimethyl-8-(1-D-ribityl)lumazine → 4-(1-D-Ribitylamino)-5-aminouracil + Riboflavin in the cytosol. Riboflavin synthase (EC 2.5.1.9), encoded by WP_013285532.1 and WP_013285535.1.
- ATP + Riboflavin → ADP + FMN + H+ in the cytosol. Riboflavin kinase (EC 2.7.1.26), encoded by WP_013284677.1 or WP_013286096.1.
- ATP + FMN + H+ → Flavin adenine dinucleotide oxidized + Diphosphate in the cytosol. FMN adenylyltransferase (EC 2.7.7.2), encoded by WP_013284677.1.
- FMN + H+ + Nicotinamide adenine dinucleotide - reduced → Reduced FMN + Nicotinamide adenine dinucleotide in the cytosol. FMN reductase (EC 1.5.1.42), encoded by WP_013285557.1 or WP_013285613.1 or WP_013286886.1.
- FMN + H+ + Nicotinamide adenine dinucleotide phosphate - reduced → Reduced FMN + Nicotinamide adenine dinucleotide phosphate in the cytosol. FMN reductase (EC 1.5.1.39), encoded by WP_013285557.1 or WP_013285613.1.
- ATP + 1-deoxy-D-xylulose → ADP + 1-deoxy-D-xylulose 5-phosphate + H+ in the cytosol. 1-Deoxy-D-xylulose kinase (EC 2.7.1), encoded by WP_013288169.1.
- D-Erythrose 4-phosphate + H2O + Nicotinamide adenine dinucleotide ⇌ 4-Phospho-D-erythronate + 2 H+ + Nicotinamide adenine dinucleotide - reduced in the cytosol. Erythrose 4-phosphate dehydrogenase (EC 1.2.1.72), no gene assigned.
- 4-Phospho-D-erythronate + Nicotinamide adenine dinucleotide ⇌ H+ + Nicotinamide adenine dinucleotide - reduced + 2-Oxo-3-hydroxy-4-phosphobutanoate in the cytosol. Erythronate 4-phosphate (4per) dehydrogenase (EC 1.1.1.290), no gene assigned.
- Reduced glutathione + H2O → Cys-Gly + L-Glutamate in the periplasm. Glutathione hydralase (periplasmic) (EC 3.4.19, 3.4.19.13), encoded by WP_013286246.1.
- GTP + H2O → 2-Amino-4-hydroxy-6-(erythro-1,2,3-trihydroxypropyl)dihydropteridine triphosphate + Formate + H+ in the cytosol. GTP cyclohydrolase I (EC 3.5.4.16), encoded by WP_013288986.1.
- 2-Amino-4-hydroxy-6-(erythro-1,2,3-trihydroxypropyl)dihydropteridine triphosphate + H2O → Dihydroneopterin monophosphate + H+ + Diphosphate in the cytosol. Dihydroneopterin triphosphate pyrophosphatase (EC 3.6.1.67), encoded by WP_013285407.1 or WP_013288452.1 or WP_013288531.1 or WP_013288699.1.
- Dihydroneopterin monophosphate + H2O → Dihydroneopterin + Phosphate in the cytosol. Dihydroneopterin monophosphate dephosphorylase (EC 3.6.1.-), encoded by WP_013285407.1 or WP_013288699.1 or WP_013289024.1.
- Dihydroneopterin ⇌ 6-hydroxymethyl dihydropterin + Glycolaldehyde in the cytosol. Dihydroneopterin aldolase reversible (EC 4.1.2.25), encoded by WP_013288974.1.
- 6-hydroxymethyl dihydropterin + ATP → 6-hydroxymethyl-dihydropterin pyrophosphate + AMP + H+ in the cytosol. 6-hydroxymethyl-dihydropterin pyrophosphokinase (EC 2.7.6.3), no gene assigned.
- GTP + 3 H2O → 2,5-Diamino-6-(ribosylamino)-4-(3H)-pyrimidinone 5'-phosphate + Formate + 2 H+ + Diphosphate in the cytosol. GTP cyclohydrolase II (25drapp) (EC 3.5.4.25), encoded by WP_013286760.1.
- 2,5-Diamino-6-(ribosylamino)-4-(3H)-pyrimidinone 5'-phosphate + H+ + H2O → 5-Amino-6-(5'-phosphoribosylamino)uracil + Ammonium in the cytosol. Diaminohydroxyphosphoribosylaminopryrimidine deaminase (25drapp) (EC 3.5.4.26), encoded by WP_013285531.1 or WP_013287248.1.
- 5-Amino-6-(5'-phosphoribosylamino)uracil + H+ + Nicotinamide adenine dinucleotide phosphate - reduced → 5-Amino-6-(5'-phosphoribitylamino)uracil + Nicotinamide adenine dinucleotide phosphate in the cytosol. 5-amino-6-(5-phosphoribosylamino)uracil reductase (EC 1.1.1.193), encoded by WP_013284853.1 or WP_013285531.1 or WP_013287248.1.
- 5-Amino-6-(5'-phosphoribitylamino)uracil + H2O → 4-(1-D-Ribitylamino)-5-aminouracil + Phosphate in the cytosol. Pyrimidine phosphatase (EC 3.1.3.-), no gene assigned.
- ATP + GTP → AMP + Guanosine 3'-diphosphate 5'-triphosphate + H+ in the cytosol. GTP diphosphokinase (EC 2.7.6.5), encoded by WP_013285470.1.
- Guanosine 3'-diphosphate 5'-triphosphate + H2O → GTP + Diphosphate in the cytosol. Guanosine 3'-diphosphate 5'-triphosphate 3'-diphosphatase (EC 3.1.7.2), encoded by WP_013284089.1.
- Guanosine 3'-diphosphate 5'-triphosphate + H2O → H+ + Phosphate + Guanosine 3',5'-bis(diphosphate) in the cytosol. Guanosine-5'-triphosphate,3'-diphosphate diphosphatase (EC 3.6.1.40), encoded by WP_013284097.1.
- H2O + Guanosine 3',5'-bis(diphosphate) → GDP + Diphosphate in the cytosol. Guanosine-3',5'-bis(diphosphate) 3'-diphosphatase (EC 3.1.7.2), encoded by WP_013284089.1.
- 4-Amino-5-hydroxymethyl-2-methylpyrimidine + ATP → 4-Amino-2-methyl-5-phosphomethylpyrimidine + ADP + H+ in the cytosol. Hydroxymethylpyrimidine kinase (ATP) (EC 2.7.1.49), encoded by WP_013286347.1 or WP_013288598.1.
- Chorismate ⇌ Isochorismate in the cytosol. Isochorismate synthase (EC 5.4.4.2), no gene assigned.
- H2O + Isochorismate → 2,3-Dihydro-2,3-dihydroxybenzoate + Pyruvate in the cytosol. Isochorismatase (EC 3.3.2.1), no gene assigned.
- 2,3-Dihydro-2,3-dihydroxybenzoate + Nicotinamide adenine dinucleotide ⇌ 2,3-Dihydroxybenzoate + H+ + Nicotinamide adenine dinucleotide - reduced in the cytosol. 2,3-dihydro-2,3-dihydroxybenzoate dehydrogenase (EC 1.3.1.28), encoded by WP_013286905.1 or WP_013287168.1 or WP_013288463.1.
- 2,3-Dihydroxybenzoate + ATP + H+ → (2,3-Dihydroxybenzoyl)adenylate + Diphosphate in the cytosol. 2,3-dihydroxybenzoate adenylate synthase (EC 2.7.7.58), encoded by WP_013286635.1.
- 3 (2,3-Dihydroxybenzoyl)adenylate + 3 L-seryl-AMP → 6 AMP + Enterochelin + 9 H+ in the cytosol. Enterochelin synthase, encoded by WP_013285223.1 or WP_013286271.1.
- 3 (2,3-Dihydroxybenzoyl)adenylate + 3 L-seryl-AMP → 6 AMP + Enterochelin + 6 H+ in the cytosol. Enterochelin synthase, encoded by WP_013285223.1.
- 2,3-Dihydroxybenzoate + ATP → (2,3-Dihydroxybenzoyl)adenylate + Diphosphate in the cytosol. 2,3-dihydroxybenzoate adenylate synthase (EC 2.7.7.58), encoded by WP_013286635.1.
- H+ + Octanoyl-ACP (n-C8:0ACP) → Acyl carrier protein + Octanoate (protein bound) in the cytosol. Lipoyl(octanoyl) transferase, encoded by WP_030273076.1.
- [4Fe-4S] iron-sulfur cluster + 2 S-Adenosyl-L-methionine + H+ + Nicotinamide adenine dinucleotide + Octanoate (protein bound) → [2Fe-2S] iron-sulfur cluster + 2 5'-Deoxyadenosine + 2 Fe2+ + Lipoate (protein bound) + 2 L-Methionine + Nicotinamide adenine dinucleotide - reduced in the cytosol. Lipoate synthase, encoded by WP_013287743.1.
- [2Fe-2S] iron-sulfur cluster + S-Adenosyl-L-methionine + Dethiobiotin → [2Fe-1S] desulfurated iron-sulfur cluster + Biotin + 5'-Deoxyadenosine + H+ + L-Methionine in the cytosol. Biotin synthase, no gene assigned.
- [2Fe-1S] desulfurated iron-sulfur cluster + IscS with bound sulfur + IscU scaffold protein → 4 H+ + IscS sulfur acceptor protein + IscU with bound [2Fe-2S] cluster in the cytosol. ISC [2Fe-2S] regeneration, encoded by WP_013284460.1 and WP_013287442.1.
- L-Cysteine + IscS sulfur acceptor protein → L-Alanine + IscS with bound sulfur in the cytosol. ISC Cysteine desulfuration, encoded by WP_013284460.1.
- Flavin adenine dinucleotide reduced + 2 Fe2+ + 2 IscS with bound sulfur + IscU with bound [2Fe-2S] cluster → Flavin adenine dinucleotide oxidized + 6 H+ + 2 IscS sulfur acceptor protein + IscU with two bound [2Fe-2S] clusters in the cytosol. ISC [2Fe-2S] Synthesis II, encoded by WP_013284460.1 and WP_013287442.1.
- Flavin adenine dinucleotide reduced + 2 H+ + IscU with two bound [2Fe-2S] clusters → Flavin adenine dinucleotide oxidized + IscU with bound [4Fe-4S] cluster in the cytosol. ISC [4Fe-4S] Reduction, encoded by WP_013284460.1 and WP_013287442.1.
- 4 H+ + IscU with bound [4Fe-4S] cluster → [4Fe-4S] iron-sulfur cluster + IscU scaffold protein in the cytosol. ISC [4Fe-4S] Transfer, encoded by WP_013284460.1 and WP_013287442.1.
- 4 H+ + IscU with bound [2Fe-2S] cluster → [2Fe-2S] iron-sulfur cluster + IscU scaffold protein in the cytosol. ISC [2Fe-2S] Transfer, encoded by WP_013284460.1 and WP_013287442.1.
- 5'-Deoxyadenosine + H2O → 5'-deoxyribose + Adenine in the cytosol. 5'-deoxyadenosine nuclosidase, no gene assigned.
- 3-Methyl-2-oxobutanoate + H2O + 5,10-Methylenetetrahydrofolate → 2-Dehydropantoate + 5,6,7,8-Tetrahydrofolate in the cytosol. 3-methyl-2-oxobutanoate hydroxymethyltransferase (EC 2.1.2.11), encoded by WP_013287765.1.
- 2-Dehydropantoate + H+ + Nicotinamide adenine dinucleotide phosphate - reduced → Nicotinamide adenine dinucleotide phosphate + (R)-Pantoate in the cytosol. 2-dehydropantoate 2-reductase (EC 1.1.1.169), encoded by WP_041798799.1.
- H2O + Nicotinamide adenine dinucleotide → AMP + 2 H+ + NMN in the cytosol. NAD diphosphatase (EC 3.6.1.9), encoded by WP_013284091.1 or WP_013284466.1.
- ATP + H+ + NMN → Nicotinamide adenine dinucleotide + Diphosphate in the cytosol. Nicotinamide-nucleotide adenylyltransferase (EC 2.7.7.18), encoded by WP_013286733.1.
- ATP + Nicotinamide adenine dinucleotide → ADP + H+ + Nicotinamide adenine dinucleotide phosphate in the cytosol. NAD kinase (EC 2.7.1.23), encoded by WP_013285580.1.
- H2O + Nicotinamide adenine dinucleotide → ADPribose + H+ + Nicotinamide in the cytosol. NAD nucleosidase (EC 3.5.1.-), no gene assigned.
- H2O + Nicotinamide → Nicotinate + Ammonium in the cytosol. Nicotinamidase (EC 3.5.1.19), encoded by WP_013284351.1.
- ATP + Deamino-NAD+ + Ammonium → AMP + H+ + Nicotinamide adenine dinucleotide + Diphosphate in the cytosol. NAD synthase (nh3) (EC 6.3.1.5), encoded by WP_013287764.1.
- ATP + N Ribosylnicotinamide C11H15N2O5 → ADP + H+ + NMN in the cytosol. Ribosylnicotinamide kinase (EC 2.7.1.22), encoded by WP_013286620.1.
- ATP + H+ + L-Serine ⇌ Diphosphate + L-seryl-AMP in the cytosol. (L-seryl)adenylate synthase, encoded by WP_013285808.1 or WP_013285952.1 or WP_013287031.1.
- O2 + Pyridoxine 5'-phosphate → Hydrogen peroxide + Pyridoxal 5'-phosphate in the cytosol. Pyridoxine 5'-phosphate oxidase (EC 1.4.3.5), encoded by WP_013283722.1.
- H2O + Pyridoxine 5'-phosphate → Phosphate + Pyridoxine in the cytosol. Pyridoxine 5-phosphate phosphatase (EC 3.1.3.74), encoded by WP_013286347.1 or WP_013287369.1 or WP_013289318.1.
- ATP + Pyridoxine → ADP + H+ + Pyridoxine 5'-phosphate in the cytosol. Pyridoxine kinase (EC 2.7.1.35), encoded by WP_013286347.1.

Genes: WP_013289317.1, WP_013288279.1, WP_041799126.1, WP_013285753.1, WP_013286362.1, WP_013286616.1, WP_013288262.1, WP_013285864.1, WP_013286200.1, WP_082171399.1, WP_013283979.1, WP_013288597.1, WP_013284853.1, WP_013285531.1, WP_013287248.1, WP_013285762.1, WP_013288959.1, WP_013288957.1, WP_013284870.1, WP_013283948.1, WP_041799094.1, WP_013286760.1, WP_013286905.1, WP_013287168.1, WP_013288463.1, WP_013286635.1, WP_013286534.1, WP_013288026.1, WP_013283552.1, WP_013283554.1, WP_013288974.1, WP_013283859.1, WP_013288975.1, WP_013283451.1, WP_013283615.1, WP_013286865.1, WP_013287636.1, WP_013284078.1, WP_047893869.1, WP_013285407.1, WP_013288699.1, WP_013289024.1, WP_013288452.1, WP_013288531.1, WP_013287502.1, WP_041798799.1, WP_013284621.1, WP_013284802.1, WP_013289251.1, WP_013288169.1, WP_013285223.1, WP_013286271.1, WP_013285455.1, WP_013287370.1, WP_013284677.1, WP_013285557.1, WP_013285613.1, WP_013286886.1, WP_013283541.1, WP_013284089.1, WP_013286563.1, WP_013288747.1, WP_030271635.1, WP_013283452.1, WP_013284060.1, WP_013286246.1, WP_013288986.1, WP_013284097.1, WP_013285470.1, WP_013288746.1, WP_013286347.1, WP_013288598.1, WP_013287369.1, WP_013284460.1, WP_013287442.1, WP_013283449.1, WP_013289280.1, WP_030273076.1, WP_013287743.1, WP_013284623.1, WP_013288935.1, WP_013285258.1, WP_013288936.1, WP_013287765.1, WP_013284091.1, WP_013284466.1, WP_013285580.1, WP_013287764.1, WP_013286733.1, WP_013284351.1, WP_013288956.1, WP_013287901.1, WP_013283720.1, WP_013285741.1, WP_041798754.1, WP_013285686.1, WP_013288960.1, WP_013283722.1, WP_013289318.1, WP_013288955.1, WP_013288744.1, WP_013285518.1, WP_013287789.1, WP_013284821.1, WP_013287894.1, WP_013288269.1, WP_013284556.1, WP_013287707.1, WP_013286096.1, WP_013285532.1, WP_013285535.1, WP_013286620.1, WP_013285808.1, WP_013285952.1, WP_013287031.1, WP_013286541.1, WP_013288081.1, WP_013288600.1, WP_013288602.1, WP_013284548.1, WP_013288603.1, WP_013288745.1, WP_013284820.1